360115.5 (emmamglass/PATHGENN): Inositol phosphate metabolism
Organism: Coxiella burnetii RSA 331
4 reactions and 4 genes.
The model file names no subsystems; reactions are grouped by the subsystem or pathway that their identifiers have in BiGG, VMH, KEGG or MetaCyc, so a group may be only a fragment of its pathway.
The model names genes by KEGG entries, such as cbs:COXBURSA331_A1280. These are probably homologs, not this organism's own genes.

1. 1D-myo-Inositol 1-phosphate phosphohydrolase, EC 3.1.3.25
   Inositol 1-phosphate + H2O -> L-Inositol + Phosphate  (cytosol)
   Genes: cbs:COXBURSA331_A1280

2. 1D-myo-Inositol 4-phosphate phosphohydrolase, EC 3.1.3.25
   Inositol 4-phosphate + H2O -> Phosphate + L-Inositol  (cytosol)
   Genes: cbs:COXBURSA331_A1280

3. D-Chiro-Inositol:Nad+ Oxidoreductase, EC 1.1.1.18, 1.1.1.369
   (+)-chiro-inositol + NAD <-> (2R,3R,4S,5S,6R)-2,3,4,5,6-pentahydroxycyclohexanone + NADH + H+  (cytosol)
   Genes: gog:C1280_01150 or lmal:LM596_10890

4. scyllo-inositol:NADP+ oxidoreductase, EC 1.1.1.-, 1.1.1.371
   scyllo-Inositol + NADP <-> NADPH + H+ + 2-Inosose  (cytosol)
   Genes: cbu:CBU_0679

Genes: cbs:COXBURSA331_A1280, gog:C1280_01150, lmal:LM596_10890, cbu:CBU_0679